One subsystem of Generic genome-scale metabolic model of Homo sapiens (saracardoso/Metabolic_Models), a genome-scale metabolic model of Homo sapiens: 44 reactions and 17 genes.

1. HMR_7501
   chondroitin sulfate A (GalNAc4S-GlcA) proteoglycan + H2O → [protein]-L-serine + chondroitin sulfate A (GalNAc4S-GlcA), free chain  (lysosome)

2. HMR_7502, EC 3.1.6.12
   chondroitin sulfate A (GalNAc4S-GlcA), free chain + H2O → chondroitin sulfate A (GalNAc4S-GlcA), degradation product 1 + H+ + sulfate  (lysosome)
   Genes: ARSB

3. HMR_7504, EC 3.2.1.52
   chondroitin sulfate A (GalNAc4S-GlcA), degradation product 1 + H2O → chondroitin sulfate A (GalNAc4S-GlcA), degradation product 2 + N-acetylgalactosamine  (lysosome)
   Genes: HEXB or HEXD or HEXA

4. HMR_7505, EC 3.2.1.31
   chondroitin sulfate A (GalNAc4S-GlcA), degradation product 2 + H2O → chondroitin sulfate A (GalNAc4S-GlcA), degradation product 3 + glucuronate  (lysosome)
   Genes: KL or GUSB

5. HMR_7506, EC 3.1.6.12
   chondroitin sulfate A (GalNAc4S-GlcA), degradation product 3 + H2O → chondroitin sulfate A (GalNAc4S-GlcA), degradation product 4 + H+ + sulfate  (lysosome)
   Genes: ARSB

6. HMR_7507, EC 3.2.1.35, 3.2.1.52
   chondroitin sulfate A (GalNAc4S-GlcA), degradation product 4 + H2O → chondroitin sulfate A (GalNAc4S-GlcA), degradation product 5 + N-acetylgalactosamine  (lysosome)
   Genes: HEXB or HYAL2 or HYAL4 or SPAM1 or HYAL1 or HEXD or HYAL3 or HEXA

7. HMR_7508
   chondroitin sulfate A (GalNAc4S-GlcA), degradation product 5 + 4 H2O → D-xylose + 2 galactose + glucuronate + H+ + sulfate  (lysosome)

8. HMR_7503, EC 3.2.1.35, 3.2.1.52
   chondroitin sulfate A (GalNAc4S-GlcA), free chain + 2 H2O → chondroitin sulfate A (GalNAc4S-GlcA), degradation product 2 + H+ + N-acetylgalactosamine + sulfate  (lysosome)
   Genes: HEXB or HYAL2 or HYAL4 or SPAM1 or HYAL1 or HEXD or HYAL3 or HEXA

9. HMR_7513
   chondroitin sulfate B - dermatan sulfate (IdoA2S-GalNAc4S) proteoglycan + H2O → [protein]-L-serine + chondroitin sulfate B - dermatan sulfate (IdoA2S-GalNAc4S), free chain  (lysosome)

10. HMR_7514, EC 3.1.6.12
   chondroitin sulfate B - dermatan sulfate (IdoA2S-GalNAc4S), free chain + H2O → chondroitin sulfate B - dermatan sulfate (IdoA2S-GalNAc4S), degradation product 1 + H+ + sulfate  (lysosome)
   Genes: ARSB

11. HMR_7516, EC 3.2.1.52
   chondroitin sulfate B - dermatan sulfate (IdoA2S-GalNAc4S), degradation product 1 + H2O → chondroitin sulfate B - dermatan sulfate (IdoA2S-GalNAc4S), degradation product 2 + N-acetylgalactosamine  (lysosome)
   Genes: HEXB or HEXD or HEXA

12. HMR_7517, EC 3.1.6.13
   chondroitin sulfate B - dermatan sulfate (IdoA2S-GalNAc4S), degradation product 2 + H2O → chondroitin sulfate B - dermatan sulfate (IdoA2S-GalNAc4S), degradation product 3 + H+ + sulfate  (lysosome)
   Genes: IDS

13. HMR_7518, EC 3.2.1.76
   chondroitin sulfate B - dermatan sulfate (IdoA2S-GalNAc4S), degradation product 3 + H2O → chondroitin sulfate A (GalNAc4S-GlcA), degradation product 3 + L-iduronic acid  (lysosome)
   Genes: IDUA

14. HMR_7515, EC 3.2.1.35, 3.2.1.52
   chondroitin sulfate B - dermatan sulfate (IdoA2S-GalNAc4S), free chain + 2 H2O → chondroitin sulfate B - dermatan sulfate (IdoA2S-GalNAc4S), degradation product 2 + H+ + N-acetylgalactosamine + sulfate  (lysosome)
   Genes: HEXB or HYAL2 or HYAL4 or SPAM1 or HYAL1 or HEXD or HYAL3 or HEXA

15. HMR_7525
   chondroitin sulfate C (GalNAc6S-GlcA) proteoglycan + H2O → [protein]-L-serine + chondroitin sulfate C (GalNAc6S-GlcA), free chain  (lysosome)

16. HMR_7526, EC 3.1.6.4, 3.2.1.18, 3.2.1.23, 3.4.16.5
   chondroitin sulfate C (GalNAc6S-GlcA), free chain + H2O → chondroitin sulfate C (GalNAc6S-GlcA), degradation product 1 + H+ + sulfate  (lysosome)
   Genes: CTSA and GALNS and GLB1 and NEU1

17. HMR_7528, EC 3.2.1.52
   chondroitin sulfate C (GalNAc6S-GlcA), degradation product 1 + H2O → chondroitin sulfate C (GalNAc6S-GlcA), degradation product 2 + N-acetylgalactosamine  (lysosome)
   Genes: HEXB or HEXD or HEXA

18. HMR_7529, EC 3.2.1.31
   chondroitin sulfate C (GalNAc6S-GlcA), degradation product 2 + H2O → chondroitin sulfate C (GalNAc6S-GlcA), degradation product 3 + glucuronate  (lysosome)
   Genes: KL or GUSB

19. HMR_7530, EC 3.1.6.4, 3.2.1.18, 3.2.1.23, 3.4.16.5
   chondroitin sulfate C (GalNAc6S-GlcA), degradation product 3 + H2O → chondroitin sulfate C (GalNAc6S-GlcA), degradation product 4 + H+ + sulfate  (lysosome)
   Genes: CTSA and GALNS and GLB1 and NEU1

20. HMR_7532, EC 3.2.1.52
   chondroitin sulfate C (GalNAc6S-GlcA), degradation product 4 + H2O → chondroitin sulfate C (GalNAc6S-GlcA), degradation product 5 + N-acetylgalactosamine  (lysosome)
   Genes: HEXB or HEXD or HEXA

21. HMR_7533
   chondroitin sulfate C (GalNAc6S-GlcA), degradation product 5 + 4 H2O → D-xylose + 2 galactose + glucuronate + H+ + sulfate  (lysosome)

22. HMR_7531, EC 3.2.1.52
   chondroitin sulfate C (GalNAc6S-GlcA), degradation product 3 + 2 H2O → chondroitin sulfate C (GalNAc6S-GlcA), degradation product 5 + H+ + N-acetylgalactosamine + sulfate  (lysosome)
   Genes: HEXB or HEXD or HEXA

23. HMR_7527, EC 3.2.1.52
   chondroitin sulfate C (GalNAc6S-GlcA), free chain + 2 H2O → chondroitin sulfate C (GalNAc6S-GlcA), degradation product 2 + H+ + N-acetylgalactosamine + sulfate  (lysosome)
   Genes: HEXB or HEXD or HEXA

24. HMR_7541
   chondroitin sulfate D (GlcNAc6S-GlcA2S) proteoglycan + H2O → [protein]-L-serine + chondroitin sulfate D (GlcNAc6S-GlcA2S), free chain  (lysosome)

25. HMR_7542, EC 3.1.6.4, 3.2.1.18, 3.2.1.23, 3.4.16.5
   chondroitin sulfate D (GlcNAc6S-GlcA2S), free chain + H2O → chondroitin sulfate D (GlcNAc6S-GlcA2S), degradation product 1 + H+ + sulfate  (lysosome)
   Genes: CTSA and GALNS and GLB1 and NEU1

26. HMR_7544, EC 3.2.1.52
   chondroitin sulfate D (GlcNAc6S-GlcA2S), degradation product 1 + H2O → chondroitin sulfate D (GlcNAc6S-GlcA2S), degradation product 2 + N-acetylgalactosamine  (lysosome)
   Genes: HEXB or HEXD or HEXA

27. HMR_7545
   chondroitin sulfate D (GlcNAc6S-GlcA2S), degradation product 2 + H2O → chondroitin sulfate D (GlcNAc6S-GlcA2S), degradation product 3 + H+ + sulfate  (lysosome)

28. HMR_7546, EC 3.2.1.31
   chondroitin sulfate D (GlcNAc6S-GlcA2S), degradation product 3 + H2O → chondroitin sulfate D (GlcNAc6S-GlcA2S), degradation product 4 + glucuronate  (lysosome)
   Genes: KL or GUSB

29. HMR_7547, EC 3.1.6.4, 3.2.1.18, 3.2.1.23, 3.4.16.5
   chondroitin sulfate D (GlcNAc6S-GlcA2S), degradation product 4 + H2O → chondroitin sulfate D (GlcNAc6S-GlcA2S), degradation product 5 + H+ + sulfate  (lysosome)
   Genes: CTSA and GALNS and GLB1 and NEU1

30. HMR_7549, EC 3.2.1.52
   chondroitin sulfate D (GlcNAc6S-GlcA2S), degradation product 5 + H2O → chondroitin sulfate D (GlcNAc6S-GlcA2S), degradation product 6 + N-acetylgalactosamine  (lysosome)
   Genes: HEXB or HEXD or HEXA

31. HMR_7550
   chondroitin sulfate D (GlcNAc6S-GlcA2S), degradation product 6 + H2O → chondroitin sulfate C (GalNAc6S-GlcA), degradation product 5 + H+ + sulfate  (lysosome)

32. HMR_7548, EC 3.2.1.52
   chondroitin sulfate D (GlcNAc6S-GlcA2S), degradation product 4 + 2 H2O → chondroitin sulfate D (GlcNAc6S-GlcA2S), degradation product 6 + H+ + N-acetylgalactosamine + sulfate  (lysosome)
   Genes: HEXB or HEXD or HEXA

33. HMR_7543, EC 3.2.1.52
   chondroitin sulfate D (GlcNAc6S-GlcA2S), free chain + 2 H2O → chondroitin sulfate D (GlcNAc6S-GlcA2S), degradation product 2 + H+ + N-acetylgalactosamine + sulfate  (lysosome)
   Genes: HEXB or HEXD or HEXA

34. HMR_7557
   chondroitin sulfate E (GalNAc4,6diS-GlcA) proteoglycan + H2O → [protein]-L-serine + chondroitin sulfate E (GalNAc4,6diS-GlcA), free chain  (lysosome)

35. HMR_7558, EC 3.1.6.12
   chondroitin sulfate E (GalNAc4,6diS-GlcA), free chain + H2O → chondroitin sulfate E (GalNAc4,6diS-GlcA), degradation product 1 + H+ + sulfate  (lysosome)
   Genes: ARSB

36. HMR_7560, EC 3.1.6.4, 3.2.1.18, 3.2.1.23, 3.4.16.5
   chondroitin sulfate E (GalNAc4,6diS-GlcA), degradation product 1 + H2O → chondroitin sulfate E (GalNAc4,6diS-GlcA), degradation product 2 + H+ + sulfate  (lysosome)
   Genes: CTSA and GALNS and GLB1 and NEU1

37. HMR_7561, EC 3.2.1.52
   chondroitin sulfate E (GalNAc4,6diS-GlcA), degradation product 2 + H2O → chondroitin sulfate E (GalNAc4,6diS-GlcA), degradation product 3 + N-acetylgalactosamine  (lysosome)
   Genes: HEXB or HEXD or HEXA

38. HMR_7562, EC 3.2.1.31
   chondroitin sulfate E (GalNAc4,6diS-GlcA), degradation product 3 + H2O → chondroitin sulfate E (GalNAc4,6diS-GlcA), degradation product 4 + glucuronate  (lysosome)
   Genes: KL or GUSB

39. HMR_7563, EC 3.2.1.52
   chondroitin sulfate E (GalNAc4,6diS-GlcA), degradation product 4 + 3 H2O → chondroitin sulfate E (GalNAc4,6diS-GlcA), degradation product 7 + 2 H+ + N-acetylgalactosamine + 2 sulfate  (lysosome)
   Genes: HEXB or HEXD or HEXA

40. HMR_7567
   chondroitin sulfate E (GalNAc4,6diS-GlcA), degradation product 7 + 5 H2O → D-xylose + 2 galactose + glucuronate + 2 H+ + 2 sulfate  (lysosome)

41. HMR_7564, EC 3.1.6.12
   chondroitin sulfate E (GalNAc4,6diS-GlcA), degradation product 4 + H2O → chondroitin sulfate E (GalNAc4,6diS-GlcA), degradation product 5 + H+ + sulfate  (lysosome)
   Genes: ARSB

42. HMR_7565, EC 3.4.16.5, 3.2.1.35, 3.1.6.4, 3.2.1.23
   chondroitin sulfate E (GalNAc4,6diS-GlcA), degradation product 5 + H2O → chondroitin sulfate E (GalNAc4,6diS-GlcA), degradation product 6 + H+ + sulfate  (lysosome)
   Genes: CTSA or HYAL2 or HYAL4 or SPAM1 or HYAL1 or GALNS or GLB1 or HYAL3

43. HMR_7566, EC 3.2.1.52
   chondroitin sulfate E (GalNAc4,6diS-GlcA), degradation product 6 + H2O → chondroitin sulfate E (GalNAc4,6diS-GlcA), degradation product 7 + N-acetylgalactosamine  (lysosome)
   Genes: HEXB or HEXD or HEXA

44. HMR_7559, EC 3.2.1.35, 3.2.1.52
   chondroitin sulfate E (GalNAc4,6diS-GlcA), free chain + 3 H2O → chondroitin sulfate E (GalNAc4,6diS-GlcA), degradation product 3 + 2 H+ + N-acetylgalactosamine + 2 sulfate  (lysosome)
   Genes: HEXB or HYAL2 or HYAL4 or SPAM1 or HYAL1 or HEXD or HYAL3 or HEXA

Genes: ARSB, HEXB, HYAL2, HYAL4, SPAM1, HYAL1, HEXD, HYAL3, HEXA, KL, GUSB, IDS, IDUA, CTSA, GALNS, GLB1, NEU1

Subsystem: Chondroitin sulfate degradation